Glycine, serine and threonine metabolism in Rhodobacter capsulatus (strain ATCC BAA-309 / NBRC 16581 / SB1003)
Subsystem of Path2Models BMID000000141391, a genome-scale metabolic model of Rhodobacter capsulatus (strain ATCC BAA-309 / NBRC 16581 / SB1003). It holds 41 reactions and 63 genes.
The model assigns no subsystems; reactions are grouped by the KEGG pathway of their KEGG reaction, so a group may be only a fragment of its pathway. Arrows are two-way because the pipeline did not curate directions.

1. ATP:L-aspartate 4-phosphotransferase, EC 2.7.2.4
   ATP + L-aspartate(1-) <=> 4-phosphonato-L-aspartic acid(2-) + ADP  (intracellular)
   Genes: RCAP_RS02145 or MetaCyc_GJIY_432_MONOMER

2. L-Aspartate-4-semialdehyde:NADP+ oxidoreductase (phosphorylating), EC 1.2.1.11
   H(+) + 4-phosphonato-L-aspartic acid(2-) + NADPH <=> L-aspartate 4-semialdehyde + NADP(+) + phosphate  (intracellular)
   Genes: RCAP_RS13430 or MetaCyc_GJIY_2747_MONOMER

3. L-Homoserine:NAD+ oxidoreductase, EC 1.1.1.3
   H(+) + NADH(2-) + L-aspartate 4-semialdehyde <=> L-homoserine zwitterion + NAD(+)  (intracellular)
   Genes: RCAP_RS15120

4. L-homoserine:NADP+ oxidoreductase, EC 1.1.1.3
   H(+) + L-aspartate 4-semialdehyde + NADPH <=> L-homoserine zwitterion + NADP(+)  (intracellular)
   Genes: RCAP_RS15120 or MetaCyc_GJIY_3101_MONOMER

5. ATP:L-homoserine O-phosphotransferase, EC 2.7.1.39
   H(+) + O-phosphonato-L-homoserine(2-) + ADP <=> ATP + L-homoserine zwitterion  (intracellular)
   Genes: MetaCyc_GJIY_3523_MONOMER

6. p-Cumic alcohol:NADP+ oxidoreductase, EC 1.2.1.8
   H2O + betaine aldehyde + NADP(+) <=> 2 H(+) + betaine + NADPH  (intracellular)
   Genes: betB

7. p-cumic alcohol:NAD+ oxidoreductase, EC 1.2.1.3, 1.2.1.8
   H2O + betaine aldehyde + NAD(+) <=> 2 H(+) + NADH(2-) + betaine  (intracellular)
   Genes: betB or MetaCyc_GJIY_910_MONOMER

8. Trimethylaminoacetate:L-homosysteine S-methyltransferase, EC 2.1.1.5
   homocysteine zwitterion + betaine <=> N,N-dimethylglycine zwitterion + L-methionine zwitterion  (intracellular)
   Genes: RCAP_RS08005 or bmt or metH or RCAP_RS16565

9. N,N-dimethylglycine:electron-transfer flavoprotein oxidoreductase (demethylating), EC 1.5.8.4
   H2O + Electron-transferring flavoprotein + N,N-dimethylglycine zwitterion <=> a reduced electron-transfer flavoprotein + sarcosine + formaldehyde  (intracellular)
   Genes: RCAP_RS02660

10. sarcosine:electron-transfer flavoprotein oxidoreductase (demethylating), EC 1.5.8.3
   H2O + Electron-transferring flavoprotein + sarcosine <=> a reduced electron-transfer flavoprotein + glycine + formaldehyde  (intracellular)
   Genes: RCAP_RS11430 or RCAP_RS11435 or RCAP_RS11440 or RCAP_RS11445

11. sarcosine:oxygen oxidoreductase (demethylating), EC 1.5.3.1
   H2O + sarcosine + dioxygen <=> hydrogen peroxide + glycine + formaldehyde  (intracellular)
   Genes: RCAP_RS11430 or RCAP_RS11435 or RCAP_RS11440 or RCAP_RS11445 or MetaCyc_GJIY_2341_MONOMER or MetaCyc_GJIY_2342_MONOMER or MetaCyc_GJIY_2343_MONOMER or MetaCyc_GJIY_2344_MONOMER

12. L-Serine:glyoxylate aminotransferase, EC 2.6.1.45
   L-serine + glyoxylate <=> glycine + 3-hydroxypyruvate  (intracellular)
   Genes: RCAP_RS15370 or glyA or MetaCyc_GJIY_3151_MONOMER

13. L-Allothreonine acetaldehyde-lyase, EC 4.1.2.48, 4.1.2.49, 4.1.2.5
   glycine + acetaldehyde <=> L-allothreonine zwitterion  (intracellular)
   Genes: RCAP_RS10355

14. 5,10-Methylenetetrahydrofolate:glycine hydroxymethyltransferase, EC 2.1.2.1
   (6R)-5,10-methylenetetrahydrofolate + H2O + glycine <=> L-serine + (6S)-5,6,7,8-tetrahydrofolate  (intracellular)
   Genes: glyA or gcvT or MetaCyc_GJIY_449_MONOMER

15. L-Serine:pyruvate aminotransferase, EC 2.6.1.51
   pyruvate + L-serine <=> L-alanine zwitterion + 3-hydroxypyruvate  (intracellular)
   Genes: RCAP_RS15370

16. D-Glycerate:NAD+ 2-oxidoreductase, EC 1.1.1.26, 1.1.1.29, 1.1.1.79, 1.1.1.81
   H(+) + NADH(2-) + 3-hydroxypyruvate <=> D-glycerate + NAD(+)  (intracellular)
   Genes: RCAP_RS04000 or RCAP_RS12950 or RCAP_RS02650

17. D-Glycerate:NADP+ 2-oxidoreductase, EC 1.1.1.79, 1.1.1.81, 1.1.1.92
   H(+) + 3-hydroxypyruvate + NADPH <=> D-glycerate + NADP(+)  (intracellular)
   Genes: RCAP_RS04000 or RCAP_RS12950 or RCAP_RS02650 or MetaCyc_GJIY_2651_MONOMER

18. ATP:(R)-glycerate 2-phosphotransferase, EC 2.7.1.165, 2.7.1.31
   H(+) + 2-phospho-D-glycerate + ADP <=> D-glycerate + ATP  (intracellular)
   Genes: MetaCyc_GJIY_2651_MONOMER

19. R08558, EC 1.1.1.-, 1.1.1.1
   H(+) + betaine aldehyde + NADPH <=> NADP(+) + choline  (intracellular)
   Genes: betA

20. choline:acceptor 1-oxidoreductase, EC 1.1.99.1
   choline + an oxidized electron acceptor <=> AH2 + betaine aldehyde  (intracellular)
   Genes: betA or MetaCyc_GJIY_911_MONOMER

21. R08557, EC 1.1.1.-, 1.1.1.1, 1.1.99.1
   H(+) + NADH(2-) + betaine aldehyde <=> NAD(+) + choline  (intracellular)
   Genes: betA

22. 3-Phospho-D-glycerate:NAD+ 2-oxidoreductase, EC 1.1.1.95
   H(+) + NADH(2-) + 3-phospho-hydroxypyruvate <=> 3-phospho-D-glycerate + NAD(+)  (intracellular)
   Genes: serA or MetaCyc_GJIY_3498_MONOMER

23. 2-Phospho-D-glycerate 2,3-phosphomutase, EC 5.4.2.1, 5.4.2.4
   3-phospho-D-glycerate <=> 2-phospho-D-glycerate  (intracellular)
   Genes: gpmI or MetaCyc_GJIY_2086_MONOMER or MetaCyc_GJIY_77_MONOMER

24. dihydrolipoylprotein:NAD+ oxidoreductase, EC 1.8.1.4
   H(+) + NADH(2-) + lipoylprotein <=> dihydrolipoylprotein + NAD(+)  (intracellular)
   Genes: lpdA or lpdA

25. S-aminomethyldihydrolipoylprotein:(6S)-tetrahydrofolate aminomethyltransferase (ammonia-forming), EC 2.1.2.10
   NH4(+) + dihydrolipoylprotein + (6R)-5,10-methylenetetrahydrofolate <=> (6S)-5,6,7,8-tetrahydrofolate + S(8)-aminomethyldihydrolipoylprotein  (intracellular)
   Genes: gcvT or glyA

26. glycine:lipoylprotein oxidoreductase (decarboxylating and acceptor-aminomethylating), EC 1.4.4.2
   CO(2) + S(8)-aminomethyldihydrolipoylprotein <=> glycine + lipoylprotein  (intracellular)
   Genes: gcvP

27. L-threonine acetaldehyde-lyase (glycine-forming), EC 4.1.2.48, 4.1.2.5
   glycine + acetaldehyde <=> L-threonine zwitterion  (intracellular)
   Genes: RCAP_RS10355 or MetaCyc_GJIY_2115_MONOMER

28. L-threonine ammonia-lyase (2-oxobutanoate-forming), EC 4.3.1.19
   NH4(+) + 2-oxobutanoate <=> L-threonine zwitterion  (intracellular)
   Genes: ilvA or MetaCyc_GJIY_188_MONOMER

29. O-phospho-L-homoserine phosphate-lyase (adding water;L-threonine-forming), EC 4.2.3.1, 4.2.99.2
   O-phosphonato-L-homoserine(2-) + H2O <=> L-threonine zwitterion + phosphate  (intracellular)
   Genes: thrC or MetaCyc_GJIY_3138_MONOMER

30. L-threonine:NAD+ oxidoreductase, EC 1.1.1.103
   2 H(+) + NADH(2-) + L-2-amino-3-oxobutanoate <=> L-threonine zwitterion + NAD(+)  (intracellular)
   Genes: MetaCyc_GJIY_882_MONOMER

31. succinyl-CoA:glycine C-succinyltransferase (decarboxylating), EC 2.3.1.37
   H(+) + glycine + succinyl-CoA(5-) <=> CoA + CO(2) + 5-aminolevulinate  (intracellular)
   Genes: hemA

32. Glycine:2-oxoglutarate aminotransferase, EC 2.6.1.4, 2.6.1.44
   2-oxoglutarate + glycine <=> glyoxylate + L-glutamate  (intracellular)
   Genes: RCAP_RS15370

33. 3-Phosphoserine:2-oxoglutarate aminotransferase, EC 2.6.1.52
   2-oxoglutarate + O-phospho-L-serine <=> 3-phospho-hydroxypyruvate + L-glutamate  (intracellular)
   Genes: RCAP_RS17050 or MetaCyc_GJIY_3497_MONOMER

34. Glycine:ferricytochrome-c oxidoreductase (deaminating), EC 1.4.2.1
   H2O + 2 ferricytochrome c + glycine <=> 2 H(+) + NH4(+) + 2 ferrocytochrome c + glyoxylate  (intracellular)
   Genes: RCAP_RS15370

35. glycine:oxygen oxidoreductase (deaminating), EC 1.4.3.19, 1.4.3.3
   H2O + glycine + dioxygen <=> NH4(+) + hydrogen peroxide + glyoxylate  (intracellular)
   Genes: RCAP_RS15370

36. L-serine ammonia-lyase, EC 4.2.1.13, 4.3.1.15, 4.3.1.17, 4.3.1.19
   NH4(+) + pyruvate <=> L-serine  (intracellular)
   Genes: RCAP_RS11830 or ilvA or MetaCyc_GJIY_2423_MONOMER

37. O-phospho-L-serine phosphohydrolase, EC 3.1.3.2, 3.1.3.26, 3.1.3.3, 3.1.3.8
   H2O + O-phospho-L-serine <=> L-serine + phosphate  (intracellular)
   Genes: serB or MetaCyc_GJIY_3496_MONOMER

38. CDP-diacylglycerol:L-serine 3-phosphatidyltransferase, EC 2.7.8.8
   H(+) + CMP + 3-sn-phosphatidyl-L-serine <=> a CDP-diacylglycerol + L-serine  (intracellular)
   Genes: pssA or MetaCyc_GJIY_929_MONOMER

39. L-serine hydro-lyase [adding 1-C-(indol-3-yl)glycerol 3-phosphate; L-tryptophan and glyceraldehyde-3-phosphate-forming], EC 4.2.1.20
   H2O + D-glyceraldehyde 3-phosphate + L-tryptophan zwitterion <=> L-serine + (1S,2R)-1-C-(indol-3-yl)glycerol 3-phosphate(2-)  (intracellular)
   Genes: trpB or trpB or trpA or MetaCyc_GJIY_1149_MONOMER or MetaCyc_GJIY_2570_MONOMER or MetaCyc_GJIY_3087_MONOMER

40. aminoacetone:oxygen oxidoreductase(deaminating), EC 1.4.3.21, 1.4.3.4
   NH4(+) + hydrogen peroxide + methylglyoxal <=> ammonioacetone + H2O + dioxygen  (intracellular)

41. Creatine amidinohydrolase, EC 3.5.3.3
   H2O + creatine zwitterion <=> urea + sarcosine  (intracellular)
   Genes: RCAP_RS02195 or MetaCyc_GJIY_442_MONOMER